Lysine biosynthesis in Pseudomonas aeruginosa (strain ATCC 15692 / PAO1 / 1C / PRS 101 / LMG 12228)
Subsystem of Path2Models BMID000000140909, a genome-scale metabolic model of Pseudomonas aeruginosa (strain ATCC 15692 / PAO1 / 1C / PRS 101 / LMG 12228). It holds 15 reactions and 33 genes.
The model assigns no subsystems; reactions are grouped by the KEGG pathway of their KEGG reaction, so a group may be only a fragment of its pathway. Arrows are two-way because the pipeline did not curate directions.

1. ATP:L-aspartate 4-phosphotransferase, EC 2.7.2.4
   ATP + L-aspartate(1-) <=> 4-phosphonato-L-aspartic acid(2-) + ADP  (intracellular)
   Genes: lysC [PA0904] or MetaCyc_GCXG_1099_MONOMER

2. L-Aspartate-4-semialdehyde:NADP+ oxidoreductase (phosphorylating), EC 1.2.1.11
   H(+) + 4-phosphonato-L-aspartic acid(2-) + NADPH <=> L-aspartate 4-semialdehyde + NADP(+) + phosphate  (intracellular)
   Genes: asd [PA3117] or MetaCyc_GCXG_3345_MONOMER or MetaCyc_GCXG_3346_MONOMER

3. L-Homoserine:NAD+ oxidoreductase, EC 1.1.1.3
   H(+) + NADH(2-) + L-aspartate 4-semialdehyde <=> L-homoserine zwitterion + NAD(+)  (intracellular)
   Genes: hom [PA3736]

4. L-homoserine:NADP+ oxidoreductase, EC 1.1.1.3
   H(+) + L-aspartate 4-semialdehyde + NADPH <=> L-homoserine zwitterion + NADP(+)  (intracellular)
   Genes: hom [PA3736] or MetaCyc_GCXG_3977_MONOMER

5. 2,3,4,5-Tetrahydrodipicolinate:NADP+ oxidoreductase, EC 1.3.1.26
   H(+) + NADPH + (S)-2,3-dihydrodipicolinate <=> (S)-2,3,4,5-tetrahydrodipicolinate(2-) + NADP(+)  (intracellular)
   Genes: dapB [PA4759] or MetaCyc_GCXG_5036_MONOMER

6. 2,3,4,5-Tetrahydrodipicolinate:NAD+ oxidoreductase, EC 1.3.1.26
   H(+) + NADH(2-) + (S)-2,3-dihydrodipicolinate <=> (S)-2,3,4,5-tetrahydrodipicolinate(2-) + NAD(+)  (intracellular)
   Genes: dapB [PA4759]

7. Succinyl-CoA:2,3,4,5-tetrahydropyridine-2,6-dicarboxylate N-succinyltransferase, EC 2.3.1.117
   H2O + (S)-2,3,4,5-tetrahydrodipicolinate(2-) + succinyl-CoA(5-) <=> CoA + L-2-succinylamino-6-oxoheptanedioate(3-)  (intracellular)
   Genes: dapD [PA3666]

8. N-Succinyl-L-2,6-diaminoheptanedioate:2-oxoglutarate amino-transferase, EC 2.6.1.17
   L-2-succinylamino-6-oxoheptanedioate(3-) + L-glutamate <=> N-(3-carboxylatopropionyl)-LL-2,6-diaminopimelate(2-) + 2-oxoglutarate  (intracellular)
   Genes: PA0530 or aruC [PA0895] or PA3659 or MetaCyc_GCXG_3900_MONOMER

9. N-Succinyl-LL-2,6-diaminoheptanedioate amidohydrolase, EC 3.5.1.18
   succinate(2-) + (2S,6S)-2,6-diaminopimelic acid dizwitterion <=> N-(3-carboxylatopropionyl)-LL-2,6-diaminopimelate(2-) + H2O  (intracellular)
   Genes: dapE [PA1162] or MetaCyc_GCXG_1365_MONOMER

10. L-aspartate-4-semialdehyde hydro-lyase [adding pyruvate and cyclizing; (2S,4S)-4-hydroxy-2,3,4,5-tetrahydrodipicolinate-forming], EC 4.3.3.-, 4.3.3.7
   pyruvate + L-aspartate 4-semialdehyde <=> H(+) + H2O + (4S)-4-hydroxy-2,3,4,5-tetrahydro-(2S)-dipicolinate  (intracellular)
   Genes: PA0223 or dapA [PA1010] or PA1254 or PA4188 or MetaCyc_GCXG_403_MONOMER or MetaCyc_GCXG_1210_MONOMER or MetaCyc_GCXG_1457_MONOMER

11. UDP-N-acetylmuramoyl-L-alanyl-D-glutamyl-meso-2,6-diaminoheptanedioate:D-alanyl-D-alanine ligase(ADP-forming), EC 6.3.2.10, 6.3.2.15
   H(+) + UDP-N-acetylmuramoyl-L-alanyl-D-glutamyl-6-carboxy-L-lysyl-D-alanyl-D-alanine + ADP + phosphate <=> UDP-N-acetylmuramoyl-L-alanyl-D-gamma-glutamyl-meso-2,6-diaminoheptanedioate(4-) + ATP + D-alanyl-D-alanine  (intracellular)
   Genes: murF [PA4416] or MetaCyc_GCXG_4670_MONOMER

12. UDP-N-acetylmuramoyl-L-alanyl-D-glutamate:(L)-meso-2,6-diaminoheptanedioate gamma-ligase (ADP-forming), EC 6.3.2.13
   H(+) + UDP-N-acetylmuramoyl-L-alanyl-D-gamma-glutamyl-meso-2,6-diaminoheptanedioate(4-) + ADP + phosphate <=> ATP + meso-2,6-diaminopimelic acid dizwitterion + UDP-N-acetylmuramoyl-L-alanyl-D-glutamate(4-)  (intracellular)
   Genes: murE [PA4417] or MetaCyc_GCXG_4671_MONOMER

13. LL-2,6-Diaminoheptanedioate 2-epimerase, EC 5.1.1.7
   (2S,6S)-2,6-diaminopimelic acid dizwitterion <=> meso-2,6-diaminopimelic acid dizwitterion  (intracellular)
   Genes: dapF [PA5278] or MetaCyc_GCXG_5562_MONOMER

14. meso-2,6-diaminoheptanedioate carboxy-lyase (L-lysine-forming), EC 4.1.1.20
   H(+) + meso-2,6-diaminopimelic acid dizwitterion <=> CO(2) + L-lysinium(1+)  (intracellular)
   Genes: lysA [PA5277] or MetaCyc_GCXG_5561_MONOMER

15. 2-Hydroxybutane-1,2,4-tricarboxylate hydro-lyase, EC 4.2.1.114, 4.2.1.36, 4.2.1.79
   H2O + but-1-ene-1,2,4-tricarboxylate <=> (2R)-homocitrate  (intracellular)
   Genes: PA0794 or acnA [PA1562]

Genes: lysC, MetaCyc_GCXG_1099_MONOMER, asd, MetaCyc_GCXG_3345_MONOMER, MetaCyc_GCXG_3346_MONOMER, hom, MetaCyc_GCXG_3977_MONOMER, murF, MetaCyc_GCXG_4670_MONOMER, PA0223, dapA, PA1254, PA4188, MetaCyc_GCXG_403_MONOMER, MetaCyc_GCXG_1210_MONOMER, MetaCyc_GCXG_1457_MONOMER, dapB, MetaCyc_GCXG_5036_MONOMER, dapD, PA0530, aruC, PA3659, MetaCyc_GCXG_3900_MONOMER, dapE, MetaCyc_GCXG_1365_MONOMER, dapF, MetaCyc_GCXG_5562_MONOMER, lysA, MetaCyc_GCXG_5561_MONOMER, murE, MetaCyc_GCXG_4671_MONOMER, PA0794, acnA